One subsystem of ecModel_batch (SysBioChalmers/EnzymeConstrained_humanModels), a genome-scale metabolic model of Homo sapiens: 12 reactions and 12 genes.

reaction | equation | compartment | EC | gene rule | PMID
(No1) | crotonyl-CoA [mitochondria] + H2O [mitochondria] + 4.9017e-08 prot_P30084 [extracellular] + 4.9017e-08 prot_P40939 [extracellular] + 4.9017e-08 prot_Q08426 [extracellular] => (S)-3-hydroxybutyryl-CoA [mitochondria] | several | - | HADHA and EHHADH and ECHS1 | -
(No1) | (S)-3-hydroxybutyryl-CoA [mitochondria] + NAD+ [mitochondria] + 1.5288e-07 prot_P40939 [extracellular] + 1.5288e-07 prot_Q16836 [extracellular] + 1.5288e-07 prot_Q99714 [extracellular] => acetoacetyl-CoA [mitochondria] + H+ [mitochondria] + NADH [mitochondria] | several | - | HSD17B10 and HADHA and HADH | -
(No1) | acetoacetyl-CoA [mitochondria] + CoA [mitochondria] + 9.4162e-06 prot_P24752 [extracellular] => 2 acetyl-CoA [mitochondria] | several | - | ACAT1 | -
(reversible) (No1) | 2 acetyl-CoA [mitochondria] + 3.0864e-07 prot_P24752 [extracellular] => acetoacetyl-CoA [mitochondria] + CoA [mitochondria] | several | - | ACAT1 | -
(arm) | H2O + indole-3-acetaldehyde + NAD+ => pmet_HMR_8563 | mitochondria | - | ALDH2 or ALDH1B1 | -
(No1) | 2.4582e-05 prot_P05091 [extracellular] + pmet_HMR_8563 [mitochondria] => 2 H+ [mitochondria] + indoleacetate [mitochondria] + NADH [mitochondria] | several | - | ALDH2 | -
(No2) | 2.4582e-05 prot_P30837 [extracellular] + pmet_HMR_8563 [mitochondria] => 2 H+ [mitochondria] + indoleacetate [mitochondria] + NADH [mitochondria] | several | - | ALDH1B1 | -
(arm) | AKG + kynurenine => pmet_HMR_8564 | cytosol | - | AADAT or KYAT3 or KYAT1 | -
(No1) | 6.3131e-07 prot_Q8N5Z0 [extracellular] + pmet_HMR_8564 [cytosol] => 4-(2-aminophenyl)-2,4-dioxobutanoate [cytosol] + glutamate [cytosol] | several | - | AADAT | -
(No2) | 6.3131e-07 prot_Q6YP21 [extracellular] + pmet_HMR_8564 [cytosol] => 4-(2-aminophenyl)-2,4-dioxobutanoate [cytosol] + glutamate [cytosol] | several | - | KYAT3 | -
(No3) | 6.3131e-07 prot_Q16773 [extracellular] + pmet_HMR_8564 [cytosol] => 4-(2-aminophenyl)-2,4-dioxobutanoate [cytosol] + glutamate [cytosol] | several | - | KYAT1 | -
(No1) | H+ [cytosol] + melatonin [cytosol] + NADPH [cytosol] + O2 [cytosol] + 2.1786e-05 prot_Q16678 [extracellular] => 6-hydroxymelatonin [cytosol] + H2O [cytosol] + NADP+ [cytosol] | several | - | CYP1B1 | -

Subsystem: Tryptophan metabolism